De Novo Triacylglycerol Biosynthesis TG(19:0/i-20:0/i-21:0) (SMP0033511, PW034413)

Organism: Homo sapiens
Category: Metabolic

Steps:
1. NADH + Dihydroxyacetone phosphate + Hydrogen Ion => NAD + Glycerol 3-phosphate; enzyme: Glycerol-3-phosphate dehydrogenase [NAD(+)], cytoplasmic (GPD1)
2. Nonadecanoyl-CoA + Glycerol 3-phosphate => Coenzyme A + LPA(19:0/0:0); enzyme: Glycerol-3-phosphate acyltransferase 1, mitochondrial (GPAM)
3. Isoeicosanoyl-CoA + LPA(19:0/0:0) => Coenzyme A + PA(19:0/i-20:0); enzyme: 1-acyl-sn-glycerol-3-phosphate acyltransferase alpha (AGPAT1)
4. Water + PA(19:0/i-20:0) => DG(19:0/i-20:0/0:0) + Phosphate; enzyme: Phosphatidate phosphatase LPIN1 (LPIN1)
5. DG(19:0/i-20:0/0:0) + Isoheneicosanoyl-CoA => Coenzyme A + TG(19:0/i-20:0/i-21:0); enzyme: Diacylglycerol O-acyltransferase 1 (DGAT1)

Linked pathways:
Glycolysis via Dihydroxyacetone phosphate

Proteins:
Glycerol-3-phosphate acyltransferase 1, mitochondrial (GPAM, Q9HCL2); Glycerol-3-phosphate dehydrogenase [NAD(+)], cytoplasmic (GPD1, P21695); 1-acyl-sn-glycerol-3-phosphate acyltransferase alpha (AGPAT1, Q99943); Diacylglycerol O-acyltransferase 1 (DGAT1, O75907); Phosphatidate phosphatase LPIN1 (LPIN1, Q14693)

Metabolites:
Coenzyme A; DG(19:0/i-20:0/0:0); Dihydroxyacetone phosphate; Glycerol 3-phosphate; Hydrogen Ion; Isoeicosanoyl-CoA; Isoheneicosanoyl-CoA; LPA(19:0/0:0); NAD; NADH; Nonadecanoyl-CoA; PA(19:0/i-20:0); Phosphate; TG(19:0/i-20:0/i-21:0); Water

Description:
A triglyceride (TG, triacylglycerol, TAG, or triacylglyceride) is an ester derived from glycerol and three fatty acids. Triglycerides are the main constituents of body fat in humans and other animals, as well as vegetable fat. They are also present in the blood to enable the bidirectional transference of adipose fat and blood glucose from the liver, and are a major component of human skin oils. (Wikipedia) De novo biosynthesis of triglycerides is also known as the phosphatidic acid pathway, and it is mainly associated with the liver and adipose tissue. All membrane-localized enzymes are coloured dark green in the image. First, dihydroxyacetone phosphate (or glycerone phosphate) from glycolysis is used by the cytosolic enzyme glycerol-3-phosphate dehydrogenase [NAD(+)] to synthesize sn-glycerol 3-phosphate. Second, the mitochondrial outer membrane enzyme glycerol-3-phosphate acyltransferase esterifies an acyl-group to the sn-1 position of sn-glycerol 3-phosphate to form 1-acyl-sn-glycerol 3-phosphate (lysophosphatidic acid or LPA). The next three steps are localized to the endoplasmic reticulum membrane. The enzyme 1-acyl-sn-glycerol-3-phosphate acyltransferase converts LPA into phosphatidic acid (1,2-diacyl-sn-glycerol 3-phosphate) by esterifying an acyl-group to the sn-2 position of the glycerol backbone. Next, magnesium-dependent phosphatidate phosphatase catalyzes the conversion of phosphatidic acid into diacylglycerol. Last, the enzyme diacylglycerol O-acyltransferase synthesizes triacylglycerol from diacylglycerol and a fatty acyl-CoA.

References:
PMID 18238778, PMID 21873652, PMID 16214399, PMID 8944226, PMID 24549054, PMID 7772607, PMID 14702039, PMID 17974005